Propanoate metabolism in Acinetobacter baumannii 6013150
Subsystem of AGORA2 Acinetobacter baumannii 6013150, a genome-scale metabolic model of Acinetobacter baumannii 6013150, version 2.01. It holds 8 reactions and 10 genes.

reaction | equation | compartment | EC | gene rule | PMID
AACOAT: Acetoacetyl Coenzyme A:Acetate Coa-Transferase | Acetoacetate + ATP + CoA -> Acetoacetyl-CoA + AMP + Diphosphate | cytosol | 6.2.1.16 | (Acinetobacter_baumannii_6013150__.RAST.CDS.1426 or Acinetobacter_baumannii_6013150__.RAST.CDS.2009) or (unknown gene and (Acinetobacter_baumannii_6013150__.RAST.CDS.2009 or Acinetobacter_baumannii_6013150__.RAST.CDS.1426 or Acinetobacter_baumannii_6013150__.RAST.CDS.711)) | -
ACCOAL: Acetate Coenzyme A Ligase (ADP-Forming) | ATP + CoA + Propionate -> ADP + phosphate + Propanoyl-CoA | cytosol | 6.2.1.13 | Acinetobacter_baumannii_6013150__.RAST.CDS.3112 and unknown gene | -
MCITS: 2-Methylcitrate Synthase | H2O + Oxaloacetate + Propanoyl-CoA -> 2-methylcitrate(3-) + CoA + H+ | cytosol | 2.3.3.5 | Acinetobacter_baumannii_6013150__.RAST.CDS.2526 | -
MCITD: 2-methylcitrate dehydratase | 2-methylcitrate(3-) -> (Z)-but-2-ene-1,2,3-tricarboxylate + H2O | cytosol | 4.2.1.79 | Acinetobacter_baumannii_6013150__.RAST.CDS.2525 | -
MICITDr: 2-Methylisocitrate Dehydratase | (Z)-but-2-ene-1,2,3-tricarboxylate + H2O <-> (2S,3R)-3-hydroxybutane-1,2,3-tricarboxylate | cytosol | 4.2.1.99 | Acinetobacter_baumannii_6013150__.RAST.CDS.497 | -
MCITL2: methylisocitrate lyase | (2S,3R)-3-hydroxybutane-1,2,3-tricarboxylate <-> Pyruvate + Succinate | cytosol | 4.1.3.30 | Acinetobacter_baumannii_6013150__.RAST.CDS.2527 | -
PTA2: Phosphate acetyltransferase | phosphate + Propanoyl-CoA -> CoA + Propanoyl phosphate | cytosol | 2.3.1.8 | Acinetobacter_baumannii_6013150__.RAST.CDS.859 | -
PPAKr: Propionate kinase | ADP + Propanoyl phosphate <-> ATP + Propionate | cytosol | 2.7.2.1 | Acinetobacter_baumannii_6013150__.RAST.CDS.860 | -